AGORA2 Actinomyces massiliensis 4401292: Naphthalene degradation
Organism: Actinomyces massiliensis 4401292
3 reactions and 1 gene.

reaction | equation | compartment | EC | gene rule | PMID
HSNOOX: salicylate,NADH:oxygen oxidoreductase | 4-Hydroxymethylsalicylate + 2 H+ + NADH + O2 => 4-Hydroxymethylcatechol + CO2 + H2O + NAD+ | cytosol | 1.14.13.1 | W5W_RS0101300 | -
MCREAOOX: salicylate,NADH:oxygen oxidoreductase | 2 H+ + m-Cresotic acid + NADH + O2 => 4-Methylcatechol + CO2 + H2O + NAD+ | cytosol | 1.14.13.1 | W5W_RS0101300 | -
SNOOX: salicylate,NADH:oxygen oxidoreductase | 3-Methylsalicylate + 2 H+ + NADH + O2 => 3-Methylcatechol + CO2 + H2O + NAD+ | cytosol | 1.14.13.1 | W5W_RS0101300 | -